Nicotinate and nicotinamide metabolism - Leuconostoc mesenteroides KFRI-MG
KEGG pathway lmk00760
Organism: Leuconostoc mesenteroides KFRI-MG (Prokaryotes > Bacteria > Bacilli > Leuconostoc)
Genes are placed on KEGG's reference pathway by orthology. The organism may not use every step.
Class: Metabolism > Metabolism of cofactors and vitamins

Reactions
* Nicotinate D-ribonucleotide <=> Deamino-NAD+. ATP + Nicotinate D-ribonucleotide <=> Diphosphate + Deamino-NAD+ (R03005, EC 2.7.7.1, 2.7.7.18). Catalysed by nicotinate-nucleotide adenylyltransferase: LMES_1506; HTH-type transcriptional regulator, transcriptional repressor of NAD biosynthesis genes: LMES_1295.
* Deamino-NAD+ => NAD+. ATP + Deamino-NAD+ + Ammonia <=> AMP + Diphosphate + NAD+ (R00189, EC 6.3.1.5). Catalysed by NAD+ synthase: LMES_1324.
* Succinate semialdehyde => Succinate. Succinate semialdehyde + NAD+ + H2O <=> Succinate + NADH + H+ (R00713, EC 1.2.1.16). Catalysed by succinate-semialdehyde dehydrogenase / glutarate-semialdehyde dehydrogenase: LMES_0420.
* Succinate semialdehyde => Succinate. Succinate semialdehyde + NADP+ + H2O <=> Succinate + NADPH + H+ (R00714, EC 1.2.1.16, 1.2.1.79). Catalysed by succinate-semialdehyde dehydrogenase / glutarate-semialdehyde dehydrogenase: LMES_0420.
* Nicotinate D-ribonucleotide <=> Nicotinate. Nicotinate D-ribonucleotide + Diphosphate + ADP + Orthophosphate <=> Nicotinate + 5-Phospho-alpha-D-ribose 1-diphosphate + ATP + H2O + H+ (R01724, EC 6.3.4.21). Catalysed by nicotinate phosphoribosyltransferase: LMES_1323.
* Nicotinamide D-ribonucleotide <=> NAD+. ATP + Nicotinamide D-ribonucleotide <=> Diphosphate + NAD+ (R00137, EC 2.7.7.1, 2.7.7.18). Catalysed by nicotinate-nucleotide adenylyltransferase: LMES_1506; HTH-type transcriptional regulator, transcriptional repressor of NAD biosynthesis genes: LMES_1295.
* NAD+ => NADP+. ATP + NAD+ <=> ADP + NADP+ (R00104, EC 2.7.1.23). Catalysed by NAD+ kinase: LMES_0605.
* NAD+ => Nicotinamide. NAD+ + Histone N6-acetyl-L-lysine + H2O <=> Nicotinamide + Histone-L-lysine + O-Acetyl-ADP-ribose + H+ (R10633, EC 2.3.1.286). Catalysed by NAD-dependent protein deacetylase/lipoamidase: LMES_0278.
* NAD+ => Nicotinamide. NAD+ + Protein N6-acetyl-L-lysine + H2O <=> Nicotinamide + Protein lysine + O-Acetyl-ADP-ribose + H+ (R10634, EC 2.3.1.286). Catalysed by NAD-dependent protein deacetylase/lipoamidase: LMES_0278.
* Nicotinamide-beta-riboside => Nicotinamide D-ribonucleotide. ATP + Nicotinamide-beta-riboside <=> ADP + Nicotinamide D-ribonucleotide (R02324, EC 2.7.1.22). Catalysed by HTH-type transcriptional regulator, transcriptional repressor of NAD biosynthesis genes: LMES_1295.
